One subsystem of filtered-Reactions.tbl (DriesClose/Validation-PaRMMoSaHN), a genome-scale metabolic model of an organism or community that the file does not name: 3 reactions and 2 genes.

1. dTTP:alpha-D-glucose-1-phosphate thymidylyltransferase, EC 2.7.7.24
   Glucose-1-phosphate + TTP ⇌ PPi + dTDPglucose  (cytosol)
   Genes: KDHFCO_01090

2. dTDPglucose 4,6-hydro-lyase, EC 4.2.1.46
   dTDPglucose → H2O + dTDP-4-oxo-6-deoxy-D-glucose  (cytosol)
   Genes: KDHFCO_01105

3. dTDP-4-dehydro-6-deoxy-D-glucose 3,5-epimerase, EC 5.1.3.13
   dTDP-4-oxo-6-deoxy-D-glucose ⇌ dTDP-4-oxo-L-rhamnose  (cytosol)

Subsystem: dTDP-L-daunosamine biosynthesis